glycogen degradation II in an organism or community that the file does not name
Subsystem of L_acidophilus_NCFM (cumbof/muODE), a genome-scale metabolic model of an organism or community that the file does not name. It holds 45 reactions and 2 genes.

reaction | equation | compartment | EC | gene rule | PMID
ATP:D-glucose 6-phosphotransferase | D-Glucose + ATP → H+ + ADP + D-glucose-6-phosphate | cytosol | 2.7.1.1, 2.7.1.2 | - | -
alpha-D-Glucose 1-phosphate 1,6-phosphomutase | Glucose-1-phosphate ⇌ D-glucose-6-phosphate | cytosol | 5.4.2.2 | NC_006814_3_655 | -
ITP:D-glucose 6-phosphotransferase | D-Glucose + ITP → H+ + D-glucose-6-phosphate + IDP | cytosol | 2.7.1.1, 2.7.1.2 | - | -
ATP:D-fructose 6-phosphotransferase | ATP + D-Fructose → H+ + ADP + D-fructose-6-phosphate | cytosol | 2.7.1.4 | - | -
ITP:D-fructose 6-phosphotransferase | ITP + D-Fructose → H+ + IDP + D-fructose-6-phosphate | cytosol | 2.7.1.1, 2.7.1.2 | - | -
D-Ribose 1,5-phosphomutase | Ribose 1-phosphate ⇌ ribose-5-phosphate | cytosol | 5.4.2.2 | NC_006814_3_655 | -
dATP:D-glucose 6-phosphotransferase | D-Glucose + dATP → H+ + D-glucose-6-phosphate + dADP | cytosol | 2.7.1.1, 2.7.1.2 | - | -
dATP:D-fructose 6-phosphotransferase | D-Fructose + dATP → H+ + D-fructose-6-phosphate + dADP | cytosol | 2.7.1.1, 2.7.1.2 | - | -
ATP:D-mannose 6-phosphotransferase | ATP + D-Mannose → H+ + ADP + D-mannose-6-phosphate | cytosol | 2.7.1.1, 2.7.1.2 | - | -
ITP:D-mannose 6-phosphotransferase | ITP + D-Mannose → H+ + IDP + D-mannose-6-phosphate | cytosol | 2.7.1.1, 2.7.1.2 | - | -
dATP:D-mannose 6-phosphotransferase | dATP + D-Mannose → H+ + D-mannose-6-phosphate + dADP | cytosol | 2.7.1.1, 2.7.1.2 | - | -
ATP:beta-D-glucose 6-phosphotransferase | beta-D-Glucose + ATP → H+ + ADP + beta-D-Glucose 6-phosphate | cytosol | 2.7.1.1, 2.7.1.2 | - | -
alpha-D-glucose 1,6-phosphomutase | Glucose-1-phosphate ⇌ beta-D-Glucose 6-phosphate | cytosol | 5.4.2.2 | NC_006814_3_655 | -
ATP:D-glucosamine 6-phosphotransferase | ATP + GLUM → H+ + ADP + D-Glucosamine phosphate | cytosol | 2.7.1.1, 2.7.1.2 | - | -
ITP:D-glucosamine 6-phosphotransferase | ITP + GLUM → H+ + IDP + D-Glucosamine phosphate | cytosol | 2.7.1.1, 2.7.1.2 | - | -
dATP:D-glucosamine 6-phosphotransferase | dATP + GLUM → H+ + D-Glucosamine phosphate + dADP | cytosol | 2.7.1.1, 2.7.1.2 | - | -
ATP:D-hexose 6-phosphotransferase | ATP + D-Hexose → ADP + D-Hexose 6-phosphate | cytosol | 2.7.1.1, 2.7.1.2 | - | -
ITP:D-hexose 6-phosphotransferase | ITP + D-Hexose → IDP + D-Hexose 6-phosphate | cytosol | 2.7.1.1, 2.7.1.2 | - | -
dATP:D-hexose 6-phosphotransferase | dATP + D-Hexose → dADP + D-Hexose 6-phosphate | cytosol | 2.7.1.1, 2.7.1.2 | - | -
ATP:D-hexose 6-phosphotransferase | ATP + Sorbitol → H+ + ADP + Sorbitol 6-phosphate | cytosol | 2.7.1.1, 2.7.1.2 | - | -
ITP:D-hexose 6-phosphotransferase | ITP + Sorbitol → H+ + IDP + Sorbitol 6-phosphate | cytosol | 2.7.1.1, 2.7.1.2 | - | -
dATP:D-hexose 6-phosphotransferase | dATP + Sorbitol → H+ + dADP + Sorbitol 6-phosphate | cytosol | 2.7.1.1, 2.7.1.2 | - | -
alpha-D-Hexose 1-phosphate 1,6-phosphomutase | alpha-D-Hexose 1-phosphate ⇌ alpha-D-Hexose 6-phosphate | cytosol | 5.4.2.2 | NC_006814_3_655 | -
1,4-alpha-D-Glucan:orthophosphate alpha-D-glucosyltransferase | Phosphate + Starch → Glucose-1-phosphate + Amylose | cytosol | 2.4.1.1 | NC_006814_3_653 | -
glycogen phosphorylase | Phosphate + branching glycogen ⇌ Glucose-1-phosphate + glycogen(n-1)branch | cytosol | 2.4.1.1 | NC_006814_3_653 | -
ITP:D-glucose 6-phosphotransferase | ITP + ALPHA-D-GLUCOSE → H+ + IDP + 6-O-phosphonato-alpha-D-glucopyranose | cytosol | 2.7.1.1, 2.7.1.2 | - | -
ITP:D-glucose 6-phosphotransferase | beta-D-Glucose + ITP → H+ + IDP + beta-D-Glucose 6-phosphate | cytosol | 2.7.1.1, 2.7.1.2 | - | -
ATP:D-fructose 6-phosphotransferase | ATP + D-Fructose → H+ + ADP + 6-O-phosphonato-beta-D-fructofuranose | cytosol | 2.7.1.4 | - | -
ITP:D-fructose 6-phosphotransferase | ITP + D-Fructose → H+ + IDP + 6-O-phosphonato-beta-D-fructofuranose | cytosol | 2.7.1.1, 2.7.1.2 | - | -
D-Ribose 1,5-phosphomutase | Ribose 1-phosphate ⇌ alpha-D-Ribose 5-phosphate | cytosol | 5.4.2.2 | NC_006814_3_655 | -
dATP:D-glucose 6-phosphotransferase | dATP + ALPHA-D-GLUCOSE → H+ + dADP + 6-O-phosphonato-alpha-D-glucopyranose | cytosol | 2.7.1.1, 2.7.1.2 | - | -
dATP:D-glucose 6-phosphotransferase | beta-D-Glucose + dATP → H+ + dADP + beta-D-Glucose 6-phosphate | cytosol | 2.7.1.1, 2.7.1.2 | - | -
dATP:D-fructose 6-phosphotransferase | D-Fructose + dATP → H+ + dADP + 6-O-phosphonato-beta-D-fructofuranose | cytosol | 2.7.1.1, 2.7.1.2 | - | -
ATP:D-mannose 6-phosphotransferase | ATP + ALPHA-D-MANNOSE → H+ + ADP + D-mannose-6-phosphate | cytosol | 2.7.1.1, 2.7.1.2 | - | -
ATP:D-mannose 6-phosphotransferase | ATP + beta-D-Mannose → H+ + ADP + D-mannose-6-phosphate | cytosol | 2.7.1.1, 2.7.1.2 | - | -
ITP:D-mannose 6-phosphotransferase | ITP + ALPHA-D-MANNOSE → H+ + IDP + D-mannose-6-phosphate | cytosol | 2.7.1.1, 2.7.1.2 | - | -
ITP:D-mannose 6-phosphotransferase | ITP + beta-D-Mannose → H+ + IDP + D-mannose-6-phosphate | cytosol | 2.7.1.1, 2.7.1.2 | - | -
dATP:D-mannose 6-phosphotransferase | dATP + ALPHA-D-MANNOSE → H+ + D-mannose-6-phosphate + dADP | cytosol | 2.7.1.1, 2.7.1.2 | - | -
dATP:D-mannose 6-phosphotransferase | dATP + beta-D-Mannose → H+ + D-mannose-6-phosphate + dADP | cytosol | 2.7.1.1, 2.7.1.2 | - | -
ATP:alpha-D-glucose 6-phosphotransferase | ATP + ALPHA-D-GLUCOSE → H+ + ADP + 6-O-phosphonato-alpha-D-glucopyranose | cytosol | 2.7.1.1, 2.7.1.2 | - | -
ATP:D-glucosamine 6-phosphotransferase | ATP + beta-D-Glucosamine → H+ + ADP + D-Glucosamine phosphate | cytosol | 2.7.1.1, 2.7.1.2 | - | -
ITP:D-glucosamine 6-phosphotransferase | ITP + beta-D-Glucosamine → H+ + IDP + D-Glucosamine phosphate | cytosol | 2.7.1.1, 2.7.1.2 | - | -
dATP:D-glucosamine 6-phosphotransferase | dATP + beta-D-Glucosamine → H+ + D-Glucosamine phosphate + dADP | cytosol | 2.7.1.1, 2.7.1.2 | - | -
ATP:D-fructose 6-phosphotransferase | ATP + FRUCTOSE → H+ + ADP + 6-O-phosphonato-beta-D-fructofuranose | cytosol | 2.7.1.4 | - | -
R06185 | Phosphate + Dextrin → Glucose-1-phosphate + Amylose | cytosol | 2.4.1.1 | NC_006814_3_653 | -

Genes: NC_006814_3_655, NC_006814_3_653